Cardiolipin Biosynthesis CL(a-13:0/17:0/18:2(9Z,11Z)/a-21:0) (SMP0224246)

Organism: Homo sapiens
Category: Metabolite Pathway / Metabolic

Summary:
Cardiolipin (CL) is an important component of the inner mitochondrial membrane where it constitutes about 20% of the total lipid composition. It is essential for the optimal function of numerous enzymes that are involved in mitochondrial energy metabolism (Wikipedia). Cardiolipin biosynthesis occurs mainly in the mitochondria, but there also exists an alternative synthesis route for CDP-diacylglycerol that takes place in the endoplasmic reticulum. This second route may supplement this pathway. All membrane-localized enzymes are coloured dark green in the image. First, dihydroxyacetone phosphate (or glycerone phosphate) from glycolysis is used by the cytosolic enzyme glycerol-3-phosphate dehydrogenase [NAD(+)] to synthesize sn-glycerol 3-phosphate. Second, the mitochondrial outer membrane enzyme glycerol-3-phosphate acyltransferase esterifies an acyl-group to the sn-1 position of sn-glycerol 3-phosphate to form 1-acyl-sn-glycerol 3-phosphate (lysophosphatidic acid or LPA). Third, the enzyme 1-acyl-sn-glycerol-3-phosphate acyltransferase converts LPA into phosphatidic acid (PA or 1,2-diacyl-sn-glycerol 3-phosphate) by esterifying an acyl-group to the sn-2 position of the glycerol backbone. PA is then transferred to the inner mitochondrial membrane to continue cardiolipin synthesis. Fourth, magnesium-dependent phosphatidate cytidylyltransferase catalyzes the conversion of PA into CDP-diacylglycerol. Fifth, CDP-diacylglycerol--glycerol-3-phosphate 3-phosphatidyltransferase synthesizes phosphatidylglycerophosphate (PGP). Sixth, phosphatidylglycerophosphatase and protein-tyrosine phosphatase dephosphorylates PGP to form phosphatidylglycerol (PG). Last, cardiolipin synthase catalyzes the synthesis of cardiolipin by transferring a phosphatidyl group from a second CDP-diacylglycerol to PG. It requires a divalent metal cation cofactor.

Proteins:
Glycerol-3-phosphate dehydrogenase [NAD(+)], cytoplasmic (GPD1, P21695); 1-Acyl-sn-glycerol-3-phosphate acyltransferase epsilon (AGPAT5, Q9NUQ2); Phosphatidate cytidylyltransferase 2 (CDS2, O95674); CDP-diacylglycerol--glycerol-3-phosphate 3-phosphatidyltransferase, mitochondrial (PGS1, Q32NB8); Phosphatidylglycerophosphatase and protein-tyrosine phosphatase 1 (PTPMT1, Q8WUK0); Cardiolipin synthase (CRLS1, Q9UJA2); Glycerol-3-phosphate acyltransferase

Genes in the diagram:
GPAM

Metabolites:
Anteisotridecanoyl-CoA; CDP-DG(18:2(9Z,11Z)/a-21:0); Coenzyme A; Cytidine monophosphate; Cytidine triphosphate; Dihydroxyacetone phosphate; Glycerol 3-phosphate; Heptadecanoyl-CoA; Hydrogen Ion; LysoPA(a-13:0/0:0); NAD; NADH; PG(16:0/16:0); Phosphate; Pyrophosphate; Water

Reactions among these elements:
1. Dihydroxyacetone phosphate + NADH => Glycerol 3-phosphate + NAD; catalyst: Glycerol-3-phosphate dehydrogenase [NAD(+)], cytoplasmic (GPD1)
2. Anteisotridecanoyl-CoA + Glycerol 3-phosphate => Coenzyme A + LysoPA(a-13:0/0:0); catalyst: Glycerol-3-phosphate acyltransferase (GPAM)

References:
PMID 16678169, PMID 21173190, PMID 22409430, PMID 16460752, PMID 24549054, PMID 7772607, PMID 14702039, PMID 17974005